BO (cumbof/muODE): L-methionine degradation II
Organism: an organism or community that the file does not name
5 reactions and 7 genes.

- H2O + L-Methionine → NH3 + MTTL + 2-Oxobutyrate in the cytosol. L-methionine methanethiol-lyase (deaminating;2-oxobutanoate-forming) (EC 4.4.1.11), encoded by CP012938_1_1906 or CP012938_1_2333 or CP012938_1_4844.
- H2O + Selenomethionine ⇌ NH3 + 2-Oxobutyrate + Methaneselenol in the cytosol. Selenomethionine methanethiol-lyase (deaminating) (EC 4.4.1.1, 4.4.1.28), encoded by CP012938_1_1405 or CP012938_1_1546 or CP012938_1_1906 or CP012938_1_2089 or CP012938_1_2333 or CP012938_1_4319.
- L-Methionine ⇌ MTTL + 2-Aminobut-2-enoate in the cytosol. L-methionine methanethiol-lyase (EC 4.4.1.11), encoded by CP012938_1_1906 or CP012938_1_2333 or CP012938_1_4844.
- H2O + 2-Aminobut-2-enoate → NH3 + 2-Oxobutyrate in the cytosol. 2-Aminobut-2-enoate aminohydrolase (spontaneous) (EC 4.4.1.1, 4.4.1.28), encoded by CP012938_1_1405 or CP012938_1_1546 or CP012938_1_1906 or CP012938_1_2089 or CP012938_1_2333 or CP012938_1_4319.
- H2O + 2-iminiopropanoate → Pyruvate + NH3 in the cytosol. 2-iminopropanoate deaminase (EC 3.5.99.10), no gene assigned.